# De Novo Triacylglycerol Biosynthesis TG(20:0/20:4(8Z,11Z,14Z,17Z)/20:5(5Z,8Z,11Z,14Z,17Z)) (SMP0076270, PW077286)

Organism: Bos taurus
Category: Metabolic

## Summary
A triglyceride (TG, triacylglycerol, TAG, or triacylglyceride) is an ester derived from glycerol and three fatty acids. Triglycerides are the main constituents of body fat in humans and other animals, as well as vegetable fat. They are also present in the blood to enable the bidirectional transference of adipose fat and blood glucose from the liver, and are a major component of human skin oils (Wikipedia). De novo biosynthesis of triglycerides is also known as the phosphatidic acid pathway, and it is mainly associated with the liver and adipose tissue. All membrane-localized enzymes are coloured dark green in the image. First, dihydroxyacetone phosphate (or glycerone phosphate) from glycolysis is used by the cytosolic enzyme glycerol-3-phosphate dehydrogenase [NAD(+)] to synthesize sn-glycerol 3-phosphate. Second, the mitochondrial outer membrane enzyme glycerol-3-phosphate acyltransferase esterifies an acyl-group to the sn-1 position of sn-glycerol 3-phosphate to form 1-acyl-sn-glycerol 3-phosphate (lysophosphatidic acid or LPA). The next three steps are localized to the endoplasmic reticulum membrane. The enzyme 1-acyl-sn-glycerol-3-phosphate acyltransferase converts LPA into phosphatidic acid (1,2-diacyl-sn-glycerol 3-phosphate) by esterifying an acyl-group to the sn-2 position of the glycerol backbone. Next, magnesium-dependent phosphatidate phosphatase catalyzes the conversion of phosphatidic acid into diacylglycerol. Last, the enzyme diacylglycerol O-acyltransferase synthesizes triacylglycerol from diacylglycerol and a fatty acyl-CoA.

## Proteins
Glycerol-3-phosphate dehydrogenase [NAD(+)], cytoplasmic (GPD1, Q5EA88); Dihydroxyacetone phosphate acyltransferase (GNPAT, A4IF87); Lipin 1 (LPIN1, E1BPE8); Diacylglycerol O-acyltransferase 1 (DGAT1, Q8MK44); 1-acyl-sn-glycerol-3-phosphate acyltransferase alpha (AGPAT1, Q95JH2)

## Metabolites
Coenzyme A; DG(20:0/20:4(8Z,11Z,14Z,17Z)/0:0); Dihydroxyacetone phosphate; Eicosanoyl-CoA; Eicosapentaenoyl-CoA; Eicosatetraenoyl-CoA; Glycerol 3-phosphate; Hydrogen Ion; LPA(20:0/0:0); NAD; NADH; PA(20:0/20:4(8Z,11Z,14Z,17Z)); Phosphate; TG(20:0/20:4(8Z,11Z,14Z,17Z)/20:5(5Z,8Z,11Z,14Z,17Z)); Water

## Steps
1. NADH + Dihydroxyacetone phosphate + Hydrogen Ion => NAD + Glycerol 3-phosphate; enzyme: Glycerol-3-phosphate dehydrogenase [NAD(+)], cytoplasmic (GPD1)
2. Eicosanoyl-CoA + Glycerol 3-phosphate => Coenzyme A + LPA(20:0/0:0); enzyme: Dihydroxyacetone phosphate acyltransferase (GNPAT)
3. Transport: LPA(20:0/0:0) [Mitochondrial Outer Membrane] => LPA(20:0/0:0) [Endoplasmic Reticulum Membrane]
4. LPA(20:0/0:0) + Eicosatetraenoyl-CoA => Coenzyme A + PA(20:0/20:4(8Z,11Z,14Z,17Z)); enzyme: 1-acyl-sn-glycerol-3-phosphate acyltransferase alpha (AGPAT1)
5. PA(20:0/20:4(8Z,11Z,14Z,17Z)) + Water => DG(20:0/20:4(8Z,11Z,14Z,17Z)/0:0) + Phosphate; enzyme: Lipin 1 (LPIN1)
6. Eicosapentaenoyl-CoA + DG(20:0/20:4(8Z,11Z,14Z,17Z)/0:0) => Coenzyme A + TG(20:0/20:4(8Z,11Z,14Z,17Z)/20:5(5Z,8Z,11Z,14Z,17Z)); enzyme: Diacylglycerol O-acyltransferase 1 (DGAT1)

## Linked pathways
Glycolysis via Dihydroxyacetone phosphate